One subsystem of 1496.2355.PATRIC.KEGGprot.bhi (csbl/cdifficile_diet_interactions), a genome-scale metabolic model of an organism or community that the file does not name: 3 reactions and 5 genes.
The model file names no subsystems; reactions are grouped by the subsystem or pathway that their identifiers have in BiGG, VMH, KEGG or MetaCyc, so a group may be only a fragment of its pathway.
The model names genes by KEGG entries, such as cdc:CD196_2524. These are probably homologs, not this organism's own genes.

- Phosphate + Acetyl-CoA ⇌ Acetylphosphate + CoA in the cytosol. Acetyl-Coa:Phosphate Acetyltransferase (EC 2.3.1.8), encoded by cdc:CD196_2524 or pdc:CDIF630_02124 or rtg:NCTC13098_06494.
- ATP + Acetate ⇌ ADP + Acetylphosphate in the cytosol. Acetate Kinase (Ec:2.7.2.1) (EC 2.7.2.15), encoded by cdf:CD630_11750.
- Taurine + (5-L-Glutamyl)-peptide ⇌ 5-Glutamyl-taurine + Peptide in the cytosol. (5-L-Glutamyl)-Peptide:Taurine 5-Glutamyltransferase (EC 2.3.2.2), encoded by cdf:CD630_15340.

Subsystem: Taurine and hypotaurine metabolism